L-proline degradation I in an organism or community that the file does not name
Subsystem of GCA_000165735.1 (dienerlab/2026_strain_course), a genome-scale metabolic model of an organism or community that the file does not name. It holds 7 reactions and 2 genes.

1. L-Glutamate 5-semialdehyde:NAD+ oxidoreductase (rxn00183_c0), EC 1.2.1.88
   H2O + NAD + L-Glutamate5-semialdehyde -> 2 H+ + NADH + L-Glutamate  (cytosol)
   Genes: GL538212_1_34

2. L-1-Pyrroline-3-hydroxy-5-carboxylate:NAD+ oxidoreductase (rxn03071_c0), EC 1.2.1.88
   2 H2O + NAD + 3-Hydroxy-L-1-pyrroline-5-carboxylate <-> H+ + NADH + 4-Hydroxy-L-glutamate  (cytosol)
   Genes: GL538212_1_34

3. L-1-Pyrroline-3-hydroxy-5-carboxylate:NADP+ oxidoreductase (rxn03072_c0), EC 1.2.1.88
   2 H2O + NADP + 3-Hydroxy-L-1-pyrroline-5-carboxylate <-> H+ + NADPH + 4-Hydroxy-L-glutamate  (cytosol)
   Genes: GL538212_1_34

4. L-erythro-4-Hydroxyglutamate:NAD+ oxidoreductase (rxn03424_c0), EC 1.2.1.88
   2 H+ + NADH + 4-Hydroxy-L-glutamate <-> H2O + NAD + L-4-Hydroxyglutamatesemialdehyde  (cytosol)
   Genes: GL538212_1_34

5. proline oxidase (rxn13741_c0), EC 1.5.1.2
   L-Proline + Ubiquinone-8 -> H+ + 1-Pyrroline-5-carboxylate + Ubiquinol-8  (cytosol)
   Genes: GL538186_1_91

6. (S)-1-pyrroline-5-carboxylate:NAD+ oxidoreductase (rxn00503_c0), EC 1.2.1.88
   2 H2O + NAD + 1-Pyrroline-5-carboxylate -> H+ + NADH + L-Glutamate  (cytosol)
   Genes: GL538212_1_34

7. (S)-1-pyrroline-5-carboxylate:NADP+ oxidoreductase (rxn00504_c0), EC 1.2.1.88
   2 H2O + NADP + 1-Pyrroline-5-carboxylate -> H+ + L-Glutamate + NADPH  (cytosol)
   Genes: GL538212_1_34

Genes: GL538212_1_34, GL538186_1_91